# Pyrimidine metabolism - Agrococcus sp. SL85
KEGG pathway agrs00240
Organism: Agrococcus sp. SL85 (Prokaryotes > Bacteria > Actinomycetota > Agrococcus)
Projected from a reference pathway through KEGG orthologs, so not all of it need apply to this organism.
Only part of this genome's gene assignments is listed here.
Class: Metabolism > Nucleotide metabolism

[Pyrimidine deoxyribonucleotide biosynthesis, UDP => dTTP (module M00938, partly present)]
Step 1: UDP => dUDP. Reaction R02018.
Step 2: dUDP <=> dUTP. ATP + dUDP <=> ADP + dUTP (R02331, EC 2.7.4.6). Catalysed by nucleoside-diphosphate kinase: ndk (OVA14_12525).
Step 3: dUTP => dUMP. dUTP + H2O <=> dUMP + Diphosphate (R02100, EC 3.6.1.23). Catalysed by dUTP diphosphatase: dut (OVA14_10760).
Step 4: dUMP => dTMP. Reaction R02101 or R06613.
Step 5: dTMP => dTDP. ATP + dTMP <=> ADP + dTDP (R02094, EC 2.7.4.9). Catalysed by dTMP kinase: tmk (OVA14_07020).
Step 6: dTDP <=> dTTP. ATP + dTDP <=> ADP + dTTP (R02093, EC 2.7.4.6). Catalysed by nucleoside-diphosphate kinase: ndk.

[Pyrimidine ribonucleotide biosynthesis, UMP => UDP/UTP,CDP/CTP (module M00052, partly present)]
Step 1: UMP <=> UDP. ATP + UMP <=> ADP + UDP (R00158, EC 2.7.4.22). Catalysed by uridylate kinase: pyrH (OVA14_09845).
Step 2: UDP <=> UTP. ATP + UDP <=> ADP + UTP (R00156, EC 2.7.4.6). Catalysed by nucleoside-diphosphate kinase: ndk.
Step 3: UTP => CTP. Reaction R00571 or R00573.
Step 4: CTP <=> CDP. ATP + CDP <=> ADP + CTP (R00570, EC 2.7.4.6). Catalysed by nucleoside-diphosphate kinase: ndk.

[Further reactions]
L-Glutamine => Carbamoyl phosphate. 2 ATP + L-Glutamine + HCO3- + H2O <=> 2 ADP + Orthophosphate + L-Glutamate + Carbamoyl phosphate (R00575, EC 6.3.5.5). Catalysed by carbamoyl-phosphate synthase large subunit: carB (OVA14_11115); carbamoyl-phosphate synthase small subunit: carA (OVA14_11110).
Orotate + 5-Phospho-alpha-D-ribose 1-diphosphate <=> Orotidine 5'-phosphate. Orotidine 5'-phosphate + Diphosphate <=> Orotate + 5-Phospho-alpha-D-ribose 1-diphosphate (R01870, EC 2.4.2.10). Catalysed by orotate phosphoribosyltransferase: pyrE (OVA14_05750).
Uracil => UMP. UMP + Diphosphate <=> Uracil + 5-Phospho-alpha-D-ribose 1-diphosphate (R00966, EC 2.4.2.9). Catalysed by uracil phosphoribosyltransferase: upp (OVA14_06235); pyrimidine operon attenuation protein / uracil phosphoribosyltransferase: pyrR (OVA14_11090).
dUMP => dUDP. ATP + dUMP <=> ADP + dUDP (R02098, EC 2.7.4.9). Catalysed by dTMP kinase: tmk.
CMP <=> CDP. ATP + CMP <=> ADP + CDP (R00512, EC 2.7.4.25). Catalysed by CMP/dCMP kinase: cmk (OVA14_13300).
dCDP <=> dCTP. ATP + dCDP <=> ADP + dCTP (R02326, EC 2.7.4.6). Catalysed by nucleoside-diphosphate kinase: ndk.
dCMP <=> dCDP. ATP + dCMP <=> ADP + dCDP (R01665, EC 2.7.4.25). Catalysed by CMP/dCMP kinase: cmk.
2'-Deoxy-5-hydroxymethylcytidine-5'-diphosphate => 2'-Deoxy-5-hydroxymethylcytidine-5'-triphosphate. 2'-Deoxy-5-hydroxymethylcytidine-5'-diphosphate + ATP <=> 2'-Deoxy-5-hydroxymethylcytidine-5'-triphosphate + ADP (R00139, EC 2.7.4.6). Catalysed by nucleoside-diphosphate kinase: ndk.
dCTP => dUTP. dCTP + H2O <=> dUTP + Ammonia (R02325, EC 3.5.4.13). Catalysed by dCTP deaminase: dcd (OVA14_05250).
